ecoli_k12_genome (kshitijtandon/fisabio-gapseq-workshop): L-homocysteine biosynthesis
Organism: an organism or community that the file does not name
3 reactions and 3 genes.

1. O-acetyl-L-homoserine:methanethiol 3-amino-3-carboxypropyltransferase, EC 2.5.1.49
   MTTL + O-Acetyl-L-homoserine -> H+ + L-Methionine + Acetate  (cytosol)
   Genes: NP_418374.1
   KEGG R00651; MetaNetX MNXR95634

2. O-acetyl-L-homoserine:hydrogen sulfide S-(3-amino-3-carboxypropyl)transferase, EC 2.5.1.49
   O-Acetyl-L-homoserine + H2S -> Acetate + Homocysteine  (cytosol)
   Genes: NP_418374.1
   KEGG R01287; MetaNetX MNXR95631

3. O3-acetyl-L-serine:thiosulfate 2-amino-2-carboxyethyltransferase (reducing, L-cysteine-forming), EC 2.5.1.47
   O-Acetyl-L-serine + H2S2O3 + trdrd -> H+ + Acetate + L-Cysteine + Sulfite + trdox  (cytosol)
   Genes: NP_416909.1 or NP_416916.1 or NP_418374.1
   KEGG R04859; MetaNetX MNXR95636